KBase model GCF_000317835.1: Phenylalanine, tyrosine and tryptophan biosynthesis
Organism: Deinococcus peraridilitoris DSM 19664
18 reactions and 17 genes.
The model file names no subsystems; reactions are grouped by the subsystem or pathway that their identifiers have in BiGG, VMH, KEGG or MetaCyc, so a group may be only a fragment of its pathway.

1. ATP:shikimate 3-phosphotransferase, EC 2.7.1.71
   ATP + Shikimate <-> ADP + H+ + 3-phosphoshikimate  (cytosol)
   Genes: DEIPE_RS18645
   KEGG R02412

2. Phosphoenolpyruvate:3-phosphoshikimate 5-O-(1-carboxyvinyl)-transferase, EC 2.5.1.19
   Phosphoenolpyruvate + 3-phosphoshikimate <-> Phosphate + 5-O--1-Carboxyvinyl-3-phosphoshikimate  (cytosol)
   Genes: DEIPE_RS14045
   KEGG R03460

3. 5-O-(1-Carboxyvinyl)-3-phosphoshikimate phosphate-lyase (chorismate-forming), EC 4.2.3.5
   5-O--1-Carboxyvinyl-3-phosphoshikimate -> Phosphate + Chorismate  (cytosol)
   Genes: DEIPE_RS18640
   KEGG R01714

4. Chorismate pyruvate-lyase (amino-accepting), EC 4.1.3.27
   L-Glutamine + Chorismate -> Pyruvate + L-Glutamate + H+ + Anthranilate  (cytosol)
   Genes: DEIPE_RS01860
   KEGG R00986

5. N-(5-Phospho-D-ribosyl)anthranilate:pyrophosphate phosphoribosyl-transferase, EC 2.4.2.18
   Anthranilate + PRPP -> PPi + H+ + N-5-phosphoribosyl-anthranilate  (cytosol)
   Genes: DEIPE_RS01845
   KEGG R01073

6. N-(5-Phospho-beta-D-ribosyl)anthranilate ketol-isomerase, EC 5.3.1.24
   N-5-phosphoribosyl-anthranilate <-> 1-(2-carboxyphenylamino)-1-deoxyribulose 5-phosphate  (cytosol)
   Genes: DEIPE_RS08505
   KEGG R03509

7. 1-(2-Carboxyphenylamino)-1-deoxy-D-ribulose-5-phosphate carboxy-lyase(cyclizing), EC 4.1.1.48
   H+ + 1-(2-carboxyphenylamino)-1-deoxyribulose 5-phosphate -> H2O + CO2 + Indoleglycerol phosphate  (cytosol)
   Genes: DEIPE_RS16385
   KEGG R03508

8. (1S,2R)-1-C-(indol-3-yl)glycerol 3-phosphate D-glyceraldehyde-3-phosphate-lyase, EC 4.1.2.8, 4.2.1.20
   Indoleglycerol phosphate <-> Glyceraldehyde3-phosphate + indol  (cytosol)
   Genes: DEIPE_RS18155 and DEIPE_RS18150
   KEGG R02340

9. L-serine hydro-lyase (adding indole; L-tryptophan-forming), EC 4.2.1.122, 4.2.1.20
   L-Serine + indol -> H2O + L-Tryptophan  (cytosol)
   Genes: DEIPE_RS18155 and DEIPE_RS18150
   KEGG R00674

10. chorismate pyruvate-lyase (amino-accepting; anthranilate-forming), EC 4.1.3.27
   NH3 + Chorismate -> H2O + Pyruvate + H+ + Anthranilate  (cytosol)
   Genes: DEIPE_RS01860
   KEGG R00985

11. Chorismate pyruvatemutase, EC 5.4.99.5
   Chorismate -> Prephenate  (cytosol)
   KEGG R01715

12. Prephenate:NAD+ oxidoreductase(decarboxylating), EC 1.3.1.12
   NAD + Prephenate -> NADH + CO2 + p-hydroxyphenylpyruvate  (cytosol)
   Genes: DEIPE_RS17860
   KEGG R01728

13. Prephenate:NADP+ oxidoreductase(decarboxylating), EC 1.3.1.13
   NADP + Prephenate -> NADPH + CO2 + p-hydroxyphenylpyruvate  (cytosol)
   Genes: DEIPE_RS17860
   KEGG R01730

14. prephenate hydro-lyase (decarboxylating; phenylpyruvate-forming), EC 4.2.1.51, 4.2.1.91
   H+ + Prephenate -> H2O + CO2 + Phenylpyruvate  (cytosol)
   Genes: DEIPE_RS22170 and DEIPE_RS17125
   KEGG R01373

15. Shikimate:NADP+ 3-oxidoreductase, EC 1.1.1.25, 1.1.1.282
   NADP + Shikimate <-> NADPH + H+ + 3-Dehydroshikimate  (cytosol)
   Genes: DEIPE_RS01165
   KEGG R02413

16. Phosphoenolpyruvate:D-erythrose-4-phosphate C-(1-carboxyvinyl)transferase (phosphate hydrolysing, 2-carboxy-2-oxoethyl-forming), EC 2.5.1.54, 4.1.2.15
   H2O + Phosphoenolpyruvate + D-Erythrose4-phosphate -> Phosphate + DAHP  (cytosol)
   Genes: DEIPE_RS02745
   KEGG R01826

17. 2-Dehydro-3-deoxy-D-arabino-heptonate 7-phosphate phosphate-lyase (cyclyzing), EC 4.2.3.4
   DAHP -> Phosphate + 5-Dehydroquinate  (cytosol)
   Genes: DEIPE_RS06145 and DEIPE_RS18650
   KEGG R03083

18. 3-Dehydroquinate hydro-lyase, EC 4.2.1.10
   5-Dehydroquinate -> H2O + 3-Dehydroshikimate  (cytosol)
   Genes: DEIPE_RS18655
   KEGG R03084

Genes: DEIPE_RS18155, DEIPE_RS18150, DEIPE_RS18645, DEIPE_RS17860, DEIPE_RS06145, DEIPE_RS18650, DEIPE_RS01860, DEIPE_RS01165, DEIPE_RS22170, DEIPE_RS17125, DEIPE_RS18640, DEIPE_RS08505, DEIPE_RS01845, DEIPE_RS14045, DEIPE_RS18655, DEIPE_RS02745, DEIPE_RS16385